Cardiolipin Biosynthesis CL(16:0/18:1(9Z)/18:1(11Z)/18:1(11Z)) (SMP0092692, PW093713)

Organism: Rattus norvegicus
Category: Metabolic

Summary:
Cardiolipin (CL) is an important component of the inner mitochondrial membrane where it constitutes about 20% of the total lipid composition. It is essential for the optimal function of numerous enzymes that are involved in mitochondrial energy metabolism (Wikipedia). Cardiolipin biosynthesis occurs mainly in the mitochondria, but there also exists an alternative synthesis route for CDP-diacylglycerol that takes place in the endoplasmic reticulum. This second route may supplement this pathway. All membrane-localized enzymes are coloured dark green in the image. First, dihydroxyacetone phosphate (or glycerone phosphate) from glycolysis is used by the cytosolic enzyme glycerol-3-phosphate dehydrogenase [NAD(+)] to synthesize sn-glycerol 3-phosphate. Second, the mitochondrial outer membrane enzyme glycerol-3-phosphate acyltransferase esterifies an acyl-group to the sn-1 position of sn-glycerol 3-phosphate to form 1-acyl-sn-glycerol 3-phosphate (lysophosphatidic acid or LPA). Third, the enzyme 1-acyl-sn-glycerol-3-phosphate acyltransferase converts LPA into phosphatidic acid (PA or 1,2-diacyl-sn-glycerol 3-phosphate) by esterifying an acyl-group to the sn-2 position of the glycerol backbone. PA is then transferred to the inner mitochondrial membrane to continue cardiolipin synthesis. Fourth, magnesium-dependent phosphatidate cytidylyltransferase catalyzes the conversion of PA into CDP-diacylglycerol. Fifth, CDP-diacylglycerol--glycerol-3-phosphate 3-phosphatidyltransferase synthesizes phosphatidylglycerophosphate (PGP). Sixth, phosphatidylglycerophosphatase and protein-tyrosine phosphatase dephosphorylates PGP to form phosphatidylglycerol (PG). Last, cardiolipin synthase catalyzes the synthesis of cardiolipin by transferring a phosphatidyl group from a second CDP-diacylglycerol to PG. It requires a divalent metal cation cofactor.

Proteins:
Phosphatidate cytidylyltransferase (Cds2, G3V8W2); Phosphatidylglycerophosphatase and protein-tyrosine phosphatase 1 (Ptpmt1, G3V7B6); CDP-diacylglycerol--glycerol-3-phosphate 3-phosphatidyltransferase (Pgs1, D4A5W8); Cardiolipin synthase (CMP-forming) (Crls1, Q5U2V5); Glycerol-3-phosphate dehydrogenase [NAD(+)] (Gpd1l, D3ZAP9); Glycerol-3-phosphate acyltransferase 2, mitochondrial (Gpat2, D3ZI76); 1-acylglycerol-3-phosphate O-acyltransferase 1

Metabolites:
CDP-DG(16:0/18:1(9Z)); CDP-DG(18:1(11Z)/18:1(11Z)); CL(16:0/18:1(9Z)/18:1(11Z)/18:1(11Z)); Coenzyme A; Cytidine monophosphate; Cytidine triphosphate; Dihydroxyacetone phosphate; Glycerol 3-phosphate; Hydrogen Ion; LPA(16:0/0:0); NAD; NADH; Oleoyl-CoA; PA(16:0/18:1(9Z)); PG(16:0/18:1(9Z)); PGP(16:0/18:1(9Z)); Palmityl-CoA; Phosphate; Pyrophosphate; Water

Steps:
1. NADH + Dihydroxyacetone phosphate + Hydrogen Ion => NAD + Glycerol 3-phosphate; catalyst: Glycerol-3-phosphate dehydrogenase [NAD(+)], cytoplasmic (Gpd1l)
2. Palmityl-CoA + Glycerol 3-phosphate => Coenzyme A + LPA(16:0/0:0); catalyst: Glycerol-3-phosphate acyltransferase 2, mitochondrial (Gpat2)
3. Oleoyl-CoA + LPA(16:0/0:0) => Coenzyme A + PA(16:0/18:1(9Z)); catalyst: 1-acylglycerol-3-phosphate O-acyltransferase 1
4. Transport: PA(16:0/18:1(9Z)) [Mitochondrial Outer Membrane] => PA(16:0/18:1(9Z)) [Mitochondrial Inner Membrane]
5. PA(16:0/18:1(9Z)) + Cytidine triphosphate => CDP-DG(16:0/18:1(9Z)) + Pyrophosphate; catalyst: Phosphatidate cytidylyltransferase (Cds2); EC 2.7.7.41
6. CDP-DG(16:0/18:1(9Z)) + Glycerol 3-phosphate => Cytidine monophosphate + PGP(16:0/18:1(9Z)); catalyst: CDP-diacylglycerol--glycerol-3-phosphate 3-phosphatidyltransferase (Pgs1); EC 2.7.8.5
7. Water + PGP(16:0/18:1(9Z)) => PG(16:0/18:1(9Z)) + Phosphate; catalyst: Phosphatidylglycerophosphatase and protein-tyrosine phosphatase 1 (Ptpmt1)
8. PG(16:0/18:1(9Z)) + CDP-DG(18:1(11Z)/18:1(11Z)) => Cytidine monophosphate + CL(16:0/18:1(9Z)/18:1(11Z)/18:1(11Z)); catalyst: Cardiolipin synthase (CMP-forming) (Crls1)

Linked pathways:
Glycolysis via Dihydroxyacetone phosphate